One subsystem of AGORA2 Staphylococcus aureus D30, a genome-scale metabolic model of Staphylococcus aureus D30, version 2.01: 5 reactions and 7 genes.

1. Acetoacetyl Coenzyme A:Acetate Coa-Transferase, EC 6.2.1.16
   Acetoacetate + ATP + CoA => Acetoacetyl-CoA + AMP + Diphosphate  (cytosol)
   Genes: (SAD30_RS12980 or SAD30_RS06365 or SAD30_RS06600) and unknown gene

2. 2-Oxobutanoate formate lyase, EC 2.3.1.54
   2-Oxobutanoate + CoA => Formate + Propanoyl-CoA  (cytosol)
   Genes: SAD30_RS06555

3. Phosphate acetyltransferase, EC 2.3.1.8
   phosphate + Propanoyl-CoA => CoA + Propanoyl phosphate  (cytosol)
   Genes: SAD30_RS13040

4. Propionate kinase, EC 2.7.2.1
   ADP + Propanoyl phosphate <=> ATP + Propionate  (cytosol)
   Genes: SAD30_RS10090

5. Acetate Coenzyme A Ligase (ADP-Forming), EC 6.2.1.13
   ATP + CoA + Propionate => ADP + phosphate + Propanoyl-CoA  (cytosol)
   Genes: SAD30_RS09970 and unknown gene

Genes: SAD30_RS12980, SAD30_RS06365, SAD30_RS06600, SAD30_RS09970, SAD30_RS06555, SAD30_RS10090, SAD30_RS13040

Subsystem: Propanoate metabolism